# Cardiolipin Biosynthesis CL(14:0/18:0/22:5(4Z,7Z,10Z,13Z,16Z)/22:5(7Z,10Z,13Z,16Z,19Z)) (SMP0200753)

Organism: Homo sapiens
Category: Metabolite Pathway / Metabolic

## Reactions among these elements
1. Dihydroxyacetone phosphate + NADH => Glycerol 3-phosphate + NAD; catalyst: Glycerol-3-phosphate dehydrogenase [NAD(+)], cytoplasmic (GPD1)
2. CDP-DG(14:0/18:0) + Glycerol 3-phosphate => PGP(14:0/18:0) + Cytidine monophosphate; catalyst: CDP-diacylglycerol--glycerol-3-phosphate 3-phosphatidyltransferase, mitochondrial
3. Tetradecanoyl-CoA  + Glycerol 3-phosphate => Coenzyme A + LysoPA(14:0/0:0); catalyst: Glycerol-3-phosphate acyltransferase (GPAM), glycerol-3-phosphate acyltransferase
4. LysoPA(14:0/0:0) + Stearoyl-CoA => Coenzyme A + PA(14:0/18:0); catalyst: 1-Acyl-sn-glycerol-3-phosphate acyltransferase epsilon

## Proteins
Glycerol-3-phosphate dehydrogenase [NAD(+)], cytoplasmic (GPD1, P21695); 1-Acyl-sn-glycerol-3-phosphate acyltransferase epsilon (AGPAT5, Q9NUQ2); Phosphatidate cytidylyltransferase 2 (CDS2, O95674); CDP-diacylglycerol--glycerol-3-phosphate 3-phosphatidyltransferase, mitochondrial (PGS1, Q32NB8); Phosphatidylglycerophosphatase and protein-tyrosine phosphatase 1 (PTPMT1, Q8WUK0); Cardiolipin synthase (CRLS1, Q9UJA2); Glycerol-3-phosphate acyltransferase

## Genes in the diagram
GPAM

## Metabolites
CDP-DG(14:0/18:0); CDP-DG(22:5(4Z,7Z,10Z,13Z,16Z)/22:5(7Z,10Z,13Z,16Z,19Z)); Coenzyme A; Cytidine monophosphate; Cytidine triphosphate; Dihydroxyacetone phosphate; Glycerol 3-phosphate; Hydrogen Ion; LysoPA(14:0/0:0); NAD; NADH; PA(14:0/18:0); PG(16:0/16:0); PGP(14:0/18:0); Phosphate; Pyrophosphate; Stearoyl-CoA; Tetradecanoyl-CoA ; Water

## Description
Cardiolipin (CL) is an important component of the inner mitochondrial membrane where it constitutes about 20% of the total lipid composition. It is essential for the optimal function of numerous enzymes that are involved in mitochondrial energy metabolism (Wikipedia). Cardiolipin biosynthesis occurs mainly in the mitochondria, but there also exists an alternative synthesis route for CDP-diacylglycerol that takes place in the endoplasmic reticulum. This second route may supplement this pathway. All membrane-localized enzymes are coloured dark green in the image. First, dihydroxyacetone phosphate (or glycerone phosphate) from glycolysis is used by the cytosolic enzyme glycerol-3-phosphate dehydrogenase [NAD(+)] to synthesize sn-glycerol 3-phosphate. Second, the mitochondrial outer membrane enzyme glycerol-3-phosphate acyltransferase esterifies an acyl-group to the sn-1 position of sn-glycerol 3-phosphate to form 1-acyl-sn-glycerol 3-phosphate (lysophosphatidic acid or LPA). Third, the enzyme 1-acyl-sn-glycerol-3-phosphate acyltransferase converts LPA into phosphatidic acid (PA or 1,2-diacyl-sn-glycerol 3-phosphate) by esterifying an acyl-group to the sn-2 position of the glycerol backbone. PA is then transferred to the inner mitochondrial membrane to continue cardiolipin synthesis. Fourth, magnesium-dependent phosphatidate cytidylyltransferase catalyzes the conversion of PA into CDP-diacylglycerol. Fifth, CDP-diacylglycerol--glycerol-3-phosphate 3-phosphatidyltransferase synthesizes phosphatidylglycerophosphate (PGP). Sixth, phosphatidylglycerophosphatase and protein-tyrosine phosphatase dephosphorylates PGP to form phosphatidylglycerol (PG). Last, cardiolipin synthase catalyzes the synthesis of cardiolipin by transferring a phosphatidyl group from a second CDP-diacylglycerol to PG. It requires a divalent metal cation cofactor.

## References
PMID 16678169, PMID 21173190, PMID 22409430, PMID 16460752, PMID 24549054, PMID 7772607, PMID 14702039, PMID 17974005